dTDP-L-rhamnose biosynthesis in an organism or community that the file does not name
Subsystem of Yakk_modified_4 (Clem-Jos/pairwise_tool_comp), a genome-scale metabolic model of an organism or community that the file does not name. It holds 3 reactions and 4 genes.
The model file names no subsystems; reactions are grouped by the subsystem or pathway that their identifiers have in BiGG, VMH, KEGG or MetaCyc, so a group may be only a fragment of its pathway.

reaction | equation | compartment | EC | gene rule | PMID
dTDP-6-deoxy-L-mannose:NADP+ 4-oxidoreductase | DTDP RHAMNOSE c + NADP_c -> DTDP DEOH DEOXY MANNOSE c + HYDROGEN MOLECULE c + NADPH_c | cytoplasm | - | COBRAProtein503 [Amuc_1817] | -
dTTP:alpha-D-glucose-1-phosphate thymidylyltransferase | TTP_c + HYDROGEN MOLECULE c + GLC 1 P c -> DTDP D GLUCOSE c + PPI_c | cytoplasm | - | COBRAProtein250 [Amuc_0208] | -
dTDPglucose 4,6-hydro-lyase | DTDP D GLUCOSE c -> DTDP DEOH DEOXY GLUCOSE c + WATER_c | cytoplasm | - | COBRAProtein406 [Amuc_0209] or COBRAProtein405 [Amuc_1726] | -